Exchange and demand reactions in Marinobacter psychrophilus
Subsystem of KBase model GCF_001043175.1, a genome-scale metabolic model of Marinobacter psychrophilus. It holds 102 reactions.

Boundary reactions, extracellular space, leaves the system: Gly-Gln; BET; Gly-Cys; L-Aspartate; Cytosine; D-Mannitol; L-methionine R-oxide; Acetoacetate; Gly-Met; Taurine; Spermidine; gly-asp-L; Vitamin B12; N-Acetyl-D-glucosamine; Fumarate; Butyrate; Gly-Phe; Ornithine; Thyminose; Glycerol-3-phosphate; Thiamin; D-Methionine; Sorbitol; Hg2+; Sucrose; Maltose; Nitrite; Ala-His; Uracil; Ursin; Cys-Gly; H2S2O3; L-Malate; L-Glutamine; L-Valine; Ala-Gln; Cd2+; Cbl; L-alanylglycine; Ala-Leu; L-Methionine S-oxide; L-Glutamate; GLUM; L-Histidine; Pb; L-Methionine; PAN; Allantoin; CO2; Succinate; Vitamin B12r; L-Arginine; Gly-Tyr; ala-L-asp-L; Gly-Leu; ala-L-glu-L; L-Lysine; Nitrate; gly-glu-L; met-L-ala-L; ocdca; Palmitate; L-Leucine; 4-Hydroxy-benzylalcohol; D-Ribose; gly-pro-L; Myristic acid; PPi; Putrescine; TRHL; L-Proline; Salicin; L-Isoleucine; Dulcose; D-Mannose; L-Lactate; 2-Oxoglutarate; HYXN; Choline; ala-L-Thr-L; gly-asn-L; D-Fructose.

Boundary reactions, extracellular space, both ways: Fe2+; Ca2+; O2; H+; Sulfate; Cl-; Mn2+; fe3; K+; Co2+; Phosphate; Cu2+; Zn2+; Mg; D-Glucose; NH3; Na+; H2O.

Boundary reactions, cytosol, leaves the system: Biomass; S-Adenosyl-4-methylthio-2-oxobutanoate.